# Degradation of aromatic compounds - Microbacterium protaetiae
KEGG pathway mprt01220
Organism: Microbacterium protaetiae (Prokaryotes > Bacteria > Actinomycetota > Microbacterium)
Genes are placed on KEGG's reference pathway by orthology. The organism may not use every step.
Class: Pathway map

## Reactions
* Catechol => 2-Hydroxymuconate semialdehyde. Catechol + Oxygen <=> 2-Hydroxymuconate semialdehyde (R00816, EC 1.13.11.2). Catalysed by catechol 2,3-dioxygenase: ET475_04270; catechol 2,3-dioxygenase: ET475_06240.
* 4-Methylcatechol => 2-Hydroxy-5-methyl-cis,cis-muconic semialdehyde. 4-Methylcatechol + Oxygen <=> 2-Hydroxy-5-methyl-cis,cis-muconic semialdehyde (R05295, EC 1.13.11.2). Catalysed by catechol 2,3-dioxygenase: ET475_04270; catechol 2,3-dioxygenase: ET475_06240.
* trans-Cinnamate => cis-3-(3-Carboxyethenyl)-3,5-cyclohexadiene-1,2-diol. trans-Cinnamate + Oxygen + NADH + H+ <=> cis-3-(3-Carboxyethenyl)-3,5-cyclohexadiene-1,2-diol + NAD+ (R06783, EC 1.14.12.19). Catalysed by 3-phenylpropionate/trans-cinnamate dioxygenase ferredoxin reductase component: ET475_01115; 3-phenylpropionate/trans-cinnamate dioxygenase ferredoxin component: ET475_17200.
* p-Tolualdehyde => Toluate. p-Tolualdehyde + NADP+ + H2O <=> Toluate + NADPH + H+ (R05289, EC 1.2.1.28). Catalysed by benzaldehyde dehydrogenase (NAD): ET475_10305.
* 2-Methylbenzaldehyde => o-Toluate. 2-Methylbenzaldehyde + NADP+ + H2O <=> o-Toluate + NADPH + H+ (R05663, EC 1.2.1.28). Catalysed by benzaldehyde dehydrogenase (NAD): ET475_10305.
* 3-Methylbenzaldehyde => m-Methylbenzoate. 3-Methylbenzaldehyde + NADP+ + H2O <=> m-Methylbenzoate + NADPH + H+ (R05664, EC 1.2.1.28). Catalysed by benzaldehyde dehydrogenase (NAD): ET475_10305.
* 2-Hydroxy-5-carboxymethylmuconate semialdehyde => 5-Carboxymethyl-2-hydroxymuconate. 2-Hydroxy-5-carboxymethylmuconate semialdehyde + NAD+ + H2O <=> 5-Carboxymethyl-2-hydroxymuconate + NADH + H+ (R04418, EC 1.2.1.60). Catalysed by 5-carboxymethyl-2-hydroxymuconic-semialdehyde dehydrogenase: hpaE (ET475_02120).
* 2-Oxo-2,3-dihydrofuran-5-acetate => 3-Oxoadipate. 2-Oxo-2,3-dihydrofuran-5-acetate + H2O <=> 3-Oxoadipate (R02991, EC 3.1.1.24). Catalysed by 3-oxoadipate enol-lactonase: ET475_13480.
* Benzaldehyde => Benzoate. Benzaldehyde + NAD+ + H2O <=> Benzoate + NADH + H+ (R01419, EC 1.2.1.28). Catalysed by benzaldehyde dehydrogenase (NAD): ET475_10305.
* 3,4-Dihydroxybenzoate => 3-Carboxy-cis,cis-muconate. 3,4-Dihydroxybenzoate + Oxygen <=> 3-Carboxy-cis,cis-muconate (R01631, EC 1.13.11.3). Catalysed by protocatechuate 3,4-dioxygenase, alpha subunit: pcaG (ET475_04410); protocatechuate 3,4-dioxygenase, beta subunit: pcaH (ET475_04415).
* 3-Carboxy-cis,cis-muconate => 2-Carboxy-2,5-dihydro-5-oxofuran-2-acetate. 2-Carboxy-2,5-dihydro-5-oxofuran-2-acetate <=> 3-Carboxy-cis,cis-muconate (R03307, EC 5.5.1.2). Catalysed by 3-carboxy-cis,cis-muconate cycloisomerase: ET475_04400.
* 2-Carboxy-2,5-dihydro-5-oxofuran-2-acetate => 2-Oxo-2,3-dihydrofuran-5-acetate. 2-Carboxy-2,5-dihydro-5-oxofuran-2-acetate <=> 2-Oxo-2,3-dihydrofuran-5-acetate + CO2 (R03470, EC 4.1.1.44). Catalysed by 4-carboxymuconolactone decarboxylase: pcaC (ET475_04390), ET475_04630.
* 4-Hydroxybenzoate => 3,4-Dihydroxybenzoate. 4-Hydroxybenzoate + Oxygen + NADPH + H+ <=> 3,4-Dihydroxybenzoate + NADP+ + H2O (R01298, EC 1.14.13.2). Catalysed by p-hydroxybenzoate 3-monooxygenase: ET475_04440.
* 2,3-Dihydroxytoluene => 2-Hydroxy-6-keto-2,4-heptadienoate. 2,3-Dihydroxytoluene + Oxygen <=> 2-Hydroxy-6-keto-2,4-heptadienoate (R04089, EC 1.13.11.2). Catalysed by catechol 2,3-dioxygenase: ET475_04270; catechol 2,3-dioxygenase: ET475_06240.
* 3-Hydroxybenzaldehyde => 3-Hydroxybenzoate. 3-Hydroxybenzaldehyde + NAD+ + H2O <=> 3-Hydroxybenzoate + NADH + H+ (R07667, EC 1.2.1.28). Catalysed by benzaldehyde dehydrogenase (NAD): ET475_10305.
* Adipate semialdehyde => Adipate. Adipate semialdehyde + NADP+ + H2O <=> Adipate + NADPH + H+ (R05099, EC 1.2.1.4). Catalysed by NADP-dependent aldehyde dehydrogenase: ET475_03200.
* 3-Vinylcatechol => 2-Hydroxy-6-oxoocta-2,4,7-trienoate. 3-Vinylcatechol + Oxygen <=> 2-Hydroxy-6-oxoocta-2,4,7-trienoate (R05404, EC 1.13.11.2). Catalysed by catechol 2,3-dioxygenase: ET475_04270; catechol 2,3-dioxygenase: ET475_06240.
* Phenylpropanoate => cis-3-(Carboxy-ethyl)-3,5-cyclo-hexadiene-1,2-diol. Phenylpropanoate + Oxygen + NADH + H+ <=> cis-3-(Carboxy-ethyl)-3,5-cyclo-hexadiene-1,2-diol + NAD+ (R06782, EC 1.14.12.19). Catalysed by 3-phenylpropionate/trans-cinnamate dioxygenase ferredoxin reductase component: ET475_01115; 3-phenylpropionate/trans-cinnamate dioxygenase ferredoxin component: ET475_17200.
* 1-Hydroxymethylnaphthalene => 1-Naphthaldehyde. 1-Hydroxymethylnaphthalene + NAD+ <=> 1-Naphthaldehyde + NADH + H+ (R06917, EC 1.1.1.1). Catalysed by alcohol dehydrogenase, propanol-preferring: ET475_09990, adhP (ET475_11550).
* (2-Naphthyl)methanol => 2-Naphthaldehyde. (2-Naphthyl)methanol + NAD+ <=> 2-Naphthaldehyde + NADH + H+ (R06927, EC 1.1.1.1). Catalysed by alcohol dehydrogenase, propanol-preferring: ET475_09990, adhP.
